A KEGG organism pathway
Organism: Bifidobacterium adolescentis 22L (Prokaryotes > Bacteria > Actinomycetota > Bifidobacterium)
Projected from a reference pathway through KEGG orthologs, so not all of it need apply to this organism.

Reactions:
L-Tyrosine <=> 3-(4-Hydroxyphenyl)pyruvate. L-Tyrosine + 2-Oxoglutarate <=> 3-(4-Hydroxyphenyl)pyruvate + L-Glutamate (R00734, EC 2.6.1.1, 2.6.1.9). Catalysed by aspartate aminotransferase: BADO_0253; histidinol-phosphate aminotransferase: BADO_1186; aspartate aminotransferase: BADO_0204.
Prephenate => 3-(4-Hydroxyphenyl)pyruvate. Prephenate + NAD+ <=> 3-(4-Hydroxyphenyl)pyruvate + CO2 + NADH + H+ (R01728, EC 1.3.1.12). Catalysed by prephenate dehydrogenase: BADO_1117.

Name of this pathway: Novobiocin biosynthesis - Bifidobacterium adolescentis 22L
KEGG pathway badl00401
Class: Metabolism > Biosynthesis of other secondary metabolites
